Central Metabolism in an organism or community that the file does not name
Subsystem of SRR9275155.asm1 (Gibbons-Lab/2021_microbiome_course_data), a genome-scale metabolic model of an organism or community that the file does not name. It holds 7 reactions and 9 genes.
The model file names no subsystems; reactions are grouped by the subsystem or pathway that their identifiers have in BiGG, VMH, KEGG or MetaCyc, so a group may be only a fragment of its pathway.

reaction | equation | compartment | EC | gene rule | PMID
13PPDH: 1,3-propanediol dehydrogenase | 3-Hydroxypropanal + H+ + NADH <=> 1,3-Propanediol + NAD+ | cytosol | 1.1.1.202 | k141_92_26 | -
IBTMr: Isobutyryl-CoA mutase | Butanoyl-CoA <=> Isobutyryl-CoA | cytosol | 5.4.99.13 | k141_142_83 | -
INS2D: Inositol 2-dehydrogenase | Myo-Inositol + NAD+ => 2-Inosose + H+ + NADH | cytosol | 1.1.1.18 | k141_155_13 | -
OCOAT1: 3-oxoacid CoA-transferase (Succinyl-CoA: acetoacetate) | Acetoacetate + Succinyl-CoA <=> Acetoacetyl-CoA + Succinate | cytosol | 2.8.3.5 | k141_47_18 | -
FRD2rpp: Fumarate reductase / succinate dehydrogenase (irreversible) (periplasmic, membrane potential dissipating) | 2 H+ [periplasm] + Menaquinone 8 [cytosol] + Succinate [cytosol] => Fumarate [cytosol] + 2 H+ [cytosol] + Menaquinol 8 [cytosol] | several | - | k141_47_62 or (k141_176_43 and k141_176_44 and k141_176_45) | -
PPDK: Pyruvate,phosphate dikinase. | ATP + Phosphate + Pyruvate => AMP + H+ + Phosphoenolpyruvate + Diphosphate | cytosol | 2.7.9.1 | k141_75_3 | -
VACOAI: Vinylacetyl-CoA Delta-isomerase | Vinylacetyl-CoA <=> Crotonoyl-CoA | cytosol | 5.3.3.3 | - | -

Genes: k141_92_26, k141_47_62, k141_176_43, k141_176_44, k141_176_45, k141_142_83, k141_155_13, k141_47_18, k141_75_3